Exchange and demand reactions in an organism or community that the file does not name
Subsystem of Paenibacillus_SEED_model (davidarturolr/BCOM4102), a genome-scale metabolic model of an organism or community that the file does not name. It holds 101 reactions.

Boundary reactions, extracellular_0, both ways: H+; L-methionine R-oxide; Pb; Glycine; ARSENOBETAINE; L-alanylglycine; ala-L-Thr-L; PPi; ala-L-glu-L; Salicin; Cd2+; LACT; GLUM; D-Fructose; Glycerol-3-phosphate; H2O; Cu2+; L-Arabinose; D-Mannitol; chromate; Cys-Gly; NH3; L-Arginine; Ornithine; hexanesulfonate; Maltose; Gly-Met; L-Methionine; Zn2+; ala-L-asp-L; D-Glucose; Sucrose; Melibiose; ethanesulfonate; Dulcose; Taurine; 2-keto-3-deoxygluconate; Gly-Phe; D-Serine; Spermidine; L-Serine; Xylose; Ferrichrome; D-Methionine; N-Acetyl-D-glucosamine; Butyro-betaine; Gly-Cys; Ursin; Putrescine; XAN; Gly-Gln; Phenylpropanoate; Sorbitol; D-Alanine; Galactose; L-Glutamine; Na+; Mg; K+; D-Mannose; Isethionate; butanesulfonate; L-Lysine; BET; Phosphate; Gly-Tyr; Sulfate; fe3; Co2+; L-Methionine S-oxide; Hg2+; Ala-Leu; L-Cysteate; gly-asp-L; MOPS; TRHL; HYXN; crotonobetaine; Sulfoacetate; gly-pro-L; H2S2O3; Gly-Leu; BIOT; Mn2+; O2; gly-glu-L; methanesulfonate; Ala-Gln; Uracil; met-L-ala-L; gly-asn-L; Ala-His; Thiamin; CO2; Cl-; Ca2+; ocdca; L-Isoleucine; Heme.

Boundary reactions, cytosol_0, both ways: glycogen(n-1); Biomass.